AGORA2 Escherichia coli 90 0039: Glutamate metabolism
Organism: Escherichia coli 90 0039
12 reactions and 25 genes.

- D-Glutamate ⇌ 5-Oxo-D-proline + H2O in the cytosol. D-Glutamate hydro-lyase (cyclizing), encoded by BC82_RS10100.
- D-Glutamate ⇌ L-glutamate in the cytosol. glutamate racemase (EC 5.1.1.3), encoded by 1005401.3.4749.peg.
- 4-Aminobutanoate + 2-Oxoglutarate ⇌ L-glutamate + Succinic semialdehyde in the cytosol. 4-aminobutyrate transaminase (EC 2.6.1.19), encoded by BC82_RS17140 or BC82_RS09800.
- 2-Oxoglutarate + L-alanine ⇌ L-glutamate + Pyruvate in the cytosol. L-Alanine Transaminase (EC 2.6.1.2), encoded by 1005401.3.2912.peg.
- ATP + L-glutamate + H+ ⇌ ADP + L-Glutamyl 1-phosphate in the cytosol. ATP:L-glutamate 1-phosphotransferase, encoded by BC82_RS08450 or WP_001301560.1.
- ATP + L-glutamate + Ammonium → ADP + L-glutamine + H+ + phosphate in the cytosol. Glutamine Synthetase (EC 6.3.1.2), encoded by 1005401.3.4634_18.peg.
- L-glutamine + H2O → L-glutamate + Ammonium in the cytosol. glutaminase (EC 1.4.1.13, 1.4.7.1, 3.5.1.2, 3.5.1.38, 4.3.3.6, 6.3.4.2, 6.3.5.2, 6.3.5.4, 6.3.5.5), encoded by 1005401.3.1901.peg or 1005401.3.543.peg.
- L-glutamate + H+ → 4-Aminobutanoate + CO2 in the cytosol. Glutamate Decarboxylase (EC 4.1.1.15), encoded by (BC82_RS16460 or BC82_RS16450 or BC82_RS05535 or BC82_RS05540 or WP_000358919.1 or WP_000372230.1) or (WP_000978640.1 or WP_001295380.1).
- 2 L-glutamate + NADP+ ⇌ 2-Oxoglutarate + L-glutamine + H+ + NADPH in the cytosol. L-Glutamate:NADP+ oxidoreductase (transaminating) (EC 1.4.1.13), encoded by (BC82_RS07040 or BC82_RS10045) and BC82_RS07045.
- 2-Oxoglutarate + L-glutamine + H+ + NADH → 2 L-glutamate + NAD+ in the cytosol. glutamate synthase (NADH2) (EC 1.4.1.13), encoded by 1005401.3.3560_2.peg or 1005401.3.3905_1.peg or 1005401.3.3906_2.peg.
- 1-Pyrroline-5-carboxylate + 2 H2O + NAD+ → L-glutamate + H+ + NADH in the cytosol. 1-pyrroline-5-carboxylate dehydrogenase (EC 1.5.1.12), encoded by BC82_RS19630.
- L-Glutamate 5-semialdehyde + H2O + NAD+ → L-glutamate + 2 H+ + NADH in the cytosol. 1-pyrroline-5-carboxylate dehydrogenase (EC 1.5.1.12), encoded by BC82_RS19630.